stachyose degradation in an organism or community that the file does not name
Subsystem of L_lactis_NZ9000 (DriesClose/Validation-PaRMMoSaHN), a genome-scale metabolic model of an organism or community that the file does not name. It holds 9 reactions and 5 genes.

reaction | equation | compartment | EC | gene rule | PMID
rxn00295_c0: UDP-N-acetyl-D-glucosamine 4-epimerase | UDP-N-acetylglucosamine ⇌ UDP-N-acetyl-D-galactosamine | cytosol | 5.1.3.2 | KDHFCO_11600 | -
rxn00808_c0: ATP:D-galactose 1-phosphotransferase | ATP + Galactose → H+ + ADP + D-Galactose 1-phosphate | cytosol | 2.7.1.6 | KDHFCO_11610 | -
rxn00355_c0: UTP:alpha-D-galactose-1-phosphate uridylyltransferase | UTP + D-Galactose 1-phosphate ⇌ PPi + UDP-galactose | cytosol | 2.7.7.64, 2.7.7.10 | KDHFCO_08970 | -
rxn00214_c0: UDPglucose 4-epimerase | UDP-glucose ⇌ UDP-galactose | cytosol | 5.1.3.2 | KDHFCO_11600 | -
rxn00701_c0: UDPglucose:alpha-D-galactose-1-phosphate uridylyltransferase | UDP-glucose + D-Galactose 1-phosphate ⇌ Glucose-1-phosphate + UDP-galactose | cytosol | 2.7.7.12 | KDHFCO_11605 | -
rxn00213_c0: UTP:alpha-D-glucose-1-phosphate uridylyltransferase | UTP + Glucose-1-phosphate ⇌ PPi + UDP-glucose | cytosol | 2.7.7.64, 2.7.7.9 | KDHFCO_05835 | -
rxn02138_c0: dTDPglucose 4-epimerase | dTDPglucose ⇌ dTDP-galactose | cytosol | 5.1.3.2 | KDHFCO_11600 | -
rxn15120_c0: ATP:D-galactose 1-phosphotransferase | ATP + beta D-Galactose → H+ + ADP + D-Galactose 1-phosphate | cytosol | 2.7.1.6 | KDHFCO_11610 | -
rxn15121_c0: ATP:D-galactose 1-phosphotransferase | ATP + alpha-D-Galactose → H+ + ADP + D-Galactose 1-phosphate | cytosol | 2.7.1.6 | KDHFCO_11610 | -

Genes: KDHFCO_05835, KDHFCO_11600, KDHFCO_08970, KDHFCO_11605, KDHFCO_11610